AGORA2 Streptococcus mutans NV1996: Histidine metabolism
Organism: Streptococcus mutans NV1996
15 reactions and 24 genes.

- ATP + 5-Phospho-alpha-D-ribose 1-diphosphate => Diphosphate + 1-(5-Phosphoribosyl)-ATP in the cytosol. ATP phosphoribosyltransferase (EC 2.4.2.17), encoded by (SMU77_RS02035 or WP_002263173.1) or (unknown gene and (SMU77_RS02040 or WP_002271663.1)). MetaNetX MNXR68424.
- H2O + 1-(5-Phosphoribosyl)-ATP => H+ + Diphosphate + 1-(5-Phosphoribosyl)-AMP in the cytosol. phosphoribosyl-ATP pyrophosphatase (EC 3.6.1.31), encoded by (SMU77_RS01985 and (SMU77_RS01995 or WP_002270036.1)) or WP_002265591.1. MetaNetX MNXR4426.
- H2O + 1-(5-Phosphoribosyl)-AMP => 1-(5-Phosphoribosyl)-5-[(5-phosphoribosylamino)methylideneamino]imidazole-4-carboxamide in the cytosol. phosphoribosyl-AMP cyclohydrolase (EC 3.5.4.19), encoded by SMU77_RS01985 and (WP_002270036.1 or SMU77_RS01995). MetaNetX MNXR4424.
- 1-(5-Phosphoribosyl)-5-[(5-phosphoribosylamino)methylideneamino]imidazole-4-carboxamide <=> 5-[(5-phospho-1-deoxyribulos-1-ylamino)methylideneamino]-1-(5-phosphoribosyl)imidazole-4-carboxamide in the cytosol. 1-(5-phosphoribosyl)-5-[(5-phosphoribosylamino)methylideneamino)imidazole-4-carboxamide isomerase (EC 5.3.1.16), encoded by SMU77_RS02005 or WP_002351335.1. MetaNetX MNXR4439.
- L-glutamine + 5-[(5-phospho-1-deoxyribulos-1-ylamino)methylideneamino]-1-(5-phosphoribosyl)imidazole-4-carboxamide => 5-Amino-1-(5-Phospho-D-ribosyl)imidazole-4-carboxamide + D-erythro-1-(Imidazol-4-yl)glycerol 3-phosphate + L-glutamate + H+ in the cytosol. Imidazole-glycerol-3-phosphate synthase (EC 2.4.2.-), encoded by (SMU77_RS02000 or WP_002268277.1) and SMU77_RS02010. MetaNetX MNXR31741.
- D-erythro-1-(Imidazol-4-yl)glycerol 3-phosphate => H2O + 3-(Imidazol-4-yl)-2-oxopropyl phosphate in the cytosol. imidazoleglycerol-phosphate dehydratase (EC 4.2.1.19), encoded by WP_002280808.1 or SMU77_RS02020. MetaNetX MNXR3090.
- 2-Oxoglutarate + L-Histidinol phosphate <=> L-glutamate + 3-(Imidazol-4-yl)-2-oxopropyl phosphate in the cytosol. Histidinol-phosphate aminotransferase (EC 2.6.1.9), encoded by SMU77_RS02045 and unknown gene. MetaNetX MNXR31722.
- N-Formimidoyl-L-glutamate + H2O + H+ => Formamide + L-glutamate in the cytosol. formimidoylglutamase (EC 3.5.3.8), encoded by SMU77_RS08600. MetaNetX MNXR33152.
- H2O + L-Histidinol phosphate => L-Histidinol + phosphate in the cytosol. histidinol-phosphatase (EC 3.1.3.15), encoded by SMU77_RS07690. MetaNetX MNXR2969.
- H2O + L-Histidinol + 2 NAD+ => 3 H+ + L-histidine + 2 NADH in the cytosol. histidinol dehydrogenase (EC 1.1.1.23), encoded by SMU77_RS02030 or WP_002304613.1. MetaNetX MNXR2968.
- H+ + L-histidine => CO2 + Histamine in the cytosol. Histidine Decarboxylase (EC 4.1.1.22, 4.1.1.28), encoded by WP_002290738.1 or SMU77_RS08925. Rhea 20843; KEGG R01167; MetaNetX MNXR100581.
- L-Histidinol + NAD+ <=> H+ + L-Histidinal + NADH in the cytosol. L-histidinol:NAD+ oxidoreductase, encoded by (SMU77_RS02030 or WP_002304613.1) or (SMU77_RS02030 or WP_002304613.1). MetaNetX MNXR58251.
- H2O + L-Histidinal + NAD+ => 2 H+ + L-histidine + NADH in the cytosol. L-histidinal:NAD+ oxidoreductase, encoded by (WP_002304613.1 or SMU77_RS02030) or (SMU77_RS02030 or WP_002304613.1). MetaNetX MNXR59227.
- H2O + Indole-3-acetamide => indole-3-acetate + Ammonium in the cytosol. iad[c] amidohydrolase (EC 3.5.1.4), encoded by SMU77_RS01105. MetaNetX MNXR81679.
- H2O + N-Formyl-L-aspartate <=> L-aspartate + Formate in the cytosol. N-Formyl-L-aspartate amidohydrolase, encoded by SMU77_RS01675.